One subsystem of AGORA2 Salmonella enterica subsp enterica serovar Newport str CVM 35188, a genome-scale metabolic model of Salmonella enterica subsp enterica serovar Newport str CVM 35188, version 2.01: 13 reactions and 34 genes.

reaction | equation | compartment | EC | gene rule | PMID
2-Hydroxy-3-oxoadipate glyoxylate-lyase (carboxylating) | 2-Hydroxy-3-oxoadipate + CO2 <-> 2-Oxoglutarate + glyoxylate + H+ | cytosol | - | SEEN188_RS42250 | -
glyoxalate carboligase | 2 glyoxylate + H+ -> 2-Hydroxy-3-oxopropanoate + CO2 | cytosol | 4.1.1.47 | WP_001096865.1 or SEEN188_RS39115 | -
hydroxypyruvate isomerase | 3-hydroxypyruvate <-> 2-Hydroxy-3-oxopropanoate | cytosol | 5.3.1.22 | SEEN188_RS31955 or SEEN188_RS39110 or WP_000943591.1 | -
tartronate semialdehyde reductase irreversible | 2-Hydroxy-3-oxopropanoate + H+ + NADH -> D-glycerate + NAD+ | cytosol | - | (SEEN188_RS39105 or SEEN188_RS24375 or WP_000765810.1 or WP_000178106.1) or (WP_000178106.1 or WP_000765810.1 or SEEN188_RS24375 or SEEN188_RS39105) | -
Glycerate Kinase | ATP + D-glycerate -> D-Glycerate 2-phosphate + ADP + H+ | cytosol | 2.7.1.165, 2.7.1.31 | SEEN188_RS36200 or SEEN188_RS41615 | -
tartronate semialdehyde reductase, NADP | 2-Hydroxy-3-oxopropanoate + H+ + NADPH <-> D-glycerate + NADP+ | cytosol | 1.1.1.60 | (WP_000178106.1 or WP_000765810.1 or SEEN188_RS24375 or SEEN188_RS39105) or (SEEN188_RS39105 or SEEN188_RS24375 or WP_000765810.1 or WP_000178106.1) | -
Glyoxylate Oxidase | glyoxylate + H2O + NAD+ -> 2 H+ + NADH + oxalate(2-) | cytosol | - | WP_000183991.1 or WP_001097672.1 or WP_000153505.1 or SEEN188_RS25860 | -
Glyoxylate synthase, reversible | CoA + H+ + L-malate <-> Acetyl-CoA + glyoxylate + H2O | cytosol | 2.3.3.9 | 789646.3.4632_44.peg | -
formamidase | Formamide + H2O -> Formate + Ammonium | cytosol | 3.5.1.49 | - | -
Formate Dehydrogenase | Formate + NAD+ -> CO2 + NADH | cytosol | 1.2.1.2 | SEEN188_RS36780 or (SEEN188_RS0123290 or SEEN188_RS0123295) or SEEN188_RS36785 or (SEEN188_RS0123035 or SEEN188_RS0123040) or SEEN188_RS32605 or SEEN188_RS32600 or SEEN188_RS32595 | -
lacaldehyde reductase (S-propane-1,2-diol forming) | H+ + (S)-lactaldehyde + NADH <-> (S)-propane-1,2-diol + NAD+ | cytosol | 1.1.1.77 | (SEEN188_RS26650 or WP_000013570.1 or WP_000009256.1) or (WP_000013570.1 or SEEN188_RS26650 or WP_000009256.1) | -
Phosphoglycolate Phosphatase | 2-phosphonatoglycolate(3-) + H2O -> glycolate + phosphate | cytosol | 3.1.3.18 | SEEN188_RS37875 or WP_000359649.1 | -
L(+)-tartrate dehydratase | L-tartrate -> H2O + Oxaloacetate | cytosol | 4.2.1.32 | SEEN188_RS34650 or (SEEN188_RS34645 or SEEN188_RS34415) | -

Subsystem: Glyoxylate and dicarboxylate metabolism